Pathway: Peroxisome - Listeria monocytogenes ATCC 19117 (serotype 4d)
KEGG pathway lmoa04146
Organism: Listeria monocytogenes ATCC 19117 (serotype 4d) (Prokaryotes > Bacteria > Bacilli > Listeria)
Derived from the reference map by orthology, which does not show that the pathway is active here.
Class: Cellular Processes > Transport and catabolism

Peroxisomes are essential organelles that play a key role in redox signalling and lipid homeostasis. They contribute to many crucial metabolic processes such as fatty acid oxidation, biosynthesis of ether lipids and free radical detoxification. The biogenesis of peroxisomes starts with the early peroxins PEX3, PEX16 and PEX19 and proceeds via several steps. The import of membrane proteins into peroxisomes needs PEX19 for recognition, targeting and insertion via docking at PEX3. Matrix proteins in the cytosol are recognized by peroxisomal targeting signals (PTS) and transported to the docking complex at the peroxisomal membrane. Peroxisomes' deficiencies lead to severe and often fatal inherited peroxisomal disorders (PD). PDs are usually classified in two groups. The first group is disorders of peroxisome biogenesis which include Zellweger syndrome, and the second group is single peroxisomal enzyme deficiencies.

## Genes
mvk (LMOATCC19117_0011): mevalonate kinase [K00869; EC 2.7.1.36]
citC (LMOATCC19117_1577): isocitrate dehydrogenase, NADP-dependent [K00031; EC 1.1.1.42]
kat (LMOATCC19117_2799): catalase [K03781; EC 1.11.1.6]
sodA (LMOATCC19117_1448): iron/manganese superoxide dismutase [K04564; EC 1.15.1.1]
